One subsystem of Path2Models BMID000000142243, a genome-scale metabolic model of Desulfitobacterium dichloroeliminans (strain LMG P-21439 / DCA1): 9 reactions and 5 genes.
The model assigns no subsystems; reactions are grouped by the KEGG pathway of their KEGG reaction, so a group may be only a fragment of its pathway. Arrows are two-way because the pipeline did not curate directions.

- H(+) + ATP + flavin mononucleotide <=> diphosphate(3-) + FAD in the intracellular. ATP:FMN adenylyltransferase (EC 2.7.7.2), encoded by Desdi_2576.
- 3 H2O + GTP <=> 2 H(+) + diphosphate(3-) + formate + 2,5-diamino-4-hydroxy-6-(5-phosphonatoribosylamino)pyrimidine(3-) in the intracellular. GTP 7,8-8,9-dihydrolase (diphosphate-forming) (EC 3.5.4.25), encoded by Desdi_1931.
- H(+) + H2O + 2,5-diamino-4-hydroxy-6-(5-phosphonatoribosylamino)pyrimidine(3-) <=> NH4(+) + 5-amino-6-(5-phospho-D-ribosylamino)uracil in the intracellular. 2,5-Diamino-6-hydroxy-4-(5-phosphoribosylamino)-pyrimidine 2-aminohydrolase (EC 3.5.4.26), encoded by Desdi_1929.
- H(+) + 5-amino-6-(5-phospho-D-ribosylamino)uracil + NADPH <=> 5-amino-6-(5-phospho-D-ribitylamino)uracil + NADP(+) in the intracellular. 5-amino-6-(5-phosphoribitylamino)uracil:NADP+ 1'-oxidoreductase (EC 1.1.1.193), encoded by Desdi_1929.
- H(+) + 1-deoxy-L-glycero-tetrulose 4-phosphate + formate <=> D-ribulose 5-phosphate(2-) in the intracellular. D-ribulose 5-phosphate formate-lyase (L-3,4-dihydroxybutan-2-one 4-phosphate-forming) (EC 4.1.99.12), encoded by Desdi_1931.
- H(+) + flavin mononucleotide + ADP <=> riboflavin + ATP in the intracellular. ATP:riboflavin 5'-phosphotransferase (EC 2.7.1.26), encoded by Desdi_2576.
- H(+) + riboflavin + 5-amino-6-(D-ribitylamino)uracil <=> H(+) + 2 6,7-dimethyl-8-(1-D-ribityl)lumazine in the intracellular. 6,7-Dimethyl-8-(1-D-ribityl)lumazine:6,7-dimethyl-8-(1-D-ribityl)lumazine 2,3-butanediyltransferase (EC 2.5.1.9), encoded by Desdi_1930.
- H(+) + 6,7-dimethyl-8-(1-D-ribityl)lumazine + 2 H2O + phosphate <=> H(+) + 1-deoxy-L-glycero-tetrulose 4-phosphate + 5-amino-6-(D-ribitylamino)uracil in the intracellular. 5-amino-6-(D-ribitylamino)uracil butanedionetransferase (EC 2.5.1.78, 2.5.1.9), encoded by Desdi_1932.
- H(+) + CDP + flavin mononucleotide <=> riboflavin + CTP(3-) in the intracellular. CTP:riboflavin 5'-phosphotransferase (EC 2.7.1.161), encoded by Desdi_2576.

Subsystem: Riboflavin metabolism